One subsystem of Lactobacillus kunkeei DSM 12361 = ATCC 700308 (Tjmoutinho/Lactobacillus), a genome-scale metabolic model of Apilactobacillus kunkeei DSM 12361 = ATCC 700308: 8 reactions and 3 genes.
The model file names no subsystems; reactions are grouped by the subsystem or pathway that their identifiers have in BiGG, VMH, KEGG or MetaCyc, so a group may be only a fragment of its pathway.

1. 5,6,7,8-tetrahydrobiopterin:NAD+ oxidoreductase, EC 1.5.1.34, 1.6.99.7
   NADH + H+ + Dihydrobiopterin <=> NAD + Tetrahydrobiopterin  (cytosol)
   Genes: 1423768_._4_._peg_._955

2. 5,6,7,8-tetrahydrobiopterin:NADP+ oxidoreductase, EC 1.5.1.34
   NADPH + H+ + Dihydrobiopterin <=> NADP + Tetrahydrobiopterin  (cytosol)
   Genes: 1423768_._4_._peg_._955

3. GTP 8,9-hydrolase, EC 3.5.4.16
   H2O + GTP => Formamidopyrimidine nucleoside triphosphate  (cytosol)
   Genes: 1423768_._4_._peg_._356

4. formamidopyrimidine nucleoside triphosphate amidohydrolase, EC 3.5.4.16
   H2O + Formamidopyrimidine nucleoside triphosphate <=> Formate + H+ + 2,5-Diaminopyrimidine nucleoside triphosphate  (cytosol)
   Genes: 1423768_._4_._peg_._356

5. 2,5-Diaminopyrimidine nucleoside triphosphate mutase, EC 3.5.4.16
   2,5-Diaminopyrimidine nucleoside triphosphate <=> 2,5-Diamino-6-(5'-triphosphoryl-3',4'-trihydroxy-2'-oxopentyl)- amino-4-oxopyrimidine  (cytosol)
   Genes: 1423768_._4_._peg_._356

6. 2-Amino-4-hydroxy-6-(erythro-1,2,3-trihydroxypropyl) dihydropteridine triphosphate hydrolase, EC 3.5.4.16
   2,5-Diamino-6-(5'-triphosphoryl-3',4'-trihydroxy-2'-oxopentyl)- amino-4-oxopyrimidine => H2O + 7,8-Dihydroneopterin 3'-triphosphate  (cytosol)
   Genes: 1423768_._4_._peg_._356

7. 7,8-dihydropteroate:L-glutamate ligase (ADP-forming), EC 6.3.2.12, 6.3.2.17
   ATP + L-Glutamate + Dihydropteroate => ADP + Phosphate + H+ + Dihydrofolate  (cytosol)
   Genes: 1423768_._4_._peg_._178 and 1423768_._4_._peg_._178

8. Tetrahydrofolate:L-glutamate gamma-ligase (ADP-forming), EC 6.3.2.17
   ATP + L-Glutamate + Tetrahydrofolate => ADP + Phosphate + H+ + THF-L-glutamate  (cytosol)
   Genes: 1423768_._4_._peg_._178 and 1423768_._4_._peg_._178

Subsystem: Folate biosynthesis